Bacteroides sp. 3_1_23 (cgj-tang/MAMBO_MCMC_run): Membrane Lipid Metabolism
Organism: Bacteroides sp.
4 reactions and 11 genes.
The model file names no subsystems; reactions are grouped by the subsystem or pathway that their identifiers have in BiGG, VMH, KEGG or MetaCyc, so a group may be only a fragment of its pathway.

1. acetyl-CoA carboxylase, EC 6.4.1.2
   Acetyl-CoA + ATP + Bicarbonate -> ADP + H+ + Malonyl-CoA + phosphate  (cytosol)
   Genes: 0000000.0.peg.1329 [g30] or 0000000.0.peg.1867 [g31] or 0000000.0.peg.3598 [g32]

2. Malonyl-CoA-ACP transacylase, EC 2.3.1.85
   acyl carrier protein + Malonyl-CoA <-> CoA + Malonyl-[acyl-carrier protein]  (cytosol)
   Genes: 0000000.0.peg.443 [g5]

3. beta-ketoacyl-ACP synthase, EC 2.3.1.41
   Acetyl-ACP + H+ + Malonyl-[acyl-carrier protein] -> acyl carrier protein + Acetoacetyl-ACP + CO2  (cytosol)
   Genes: (0000000.0.peg.2505 [g15] and 0000000.0.peg.3 [g16]) or (0000000.0.peg.2505 [g15] and 0000000.0.peg.3617 [g17]) or (0000000.0.peg.2505 [g15] and 0000000.0.peg.800 [g18]) or (0000000.0.peg.3 [g16] and 0000000.0.peg.3617 [g17] and 0000000.0.peg.4067 [g19] and 0000000.0.peg.4069 [g20] and 0000000.0.peg.4075 [g21] and 0000000.0.peg.800 [g18]) or (0000000.0.peg.3617 [g17] and 0000000.0.peg.4069 [g20]) or (0000000.0.peg.4069 [g20] and 0000000.0.peg.800 [g18])

4. Acetyl-CoA ACP transacylase, EC 2.3.1.38
   acyl carrier protein + Acetyl-CoA <-> Acetyl-ACP + CoA  (cytosol)
   Genes: (0000000.0.peg.2505 [g15] and 0000000.0.peg.3 [g16]) or (0000000.0.peg.2505 [g15] and 0000000.0.peg.3617 [g17]) or (0000000.0.peg.2505 [g15] and 0000000.0.peg.800 [g18]) or (0000000.0.peg.3 [g16] and 0000000.0.peg.3617 [g17] and 0000000.0.peg.4067 [g19] and 0000000.0.peg.4069 [g20] and 0000000.0.peg.800 [g18]) or (0000000.0.peg.3617 [g17] and 0000000.0.peg.4069 [g20]) or (0000000.0.peg.4069 [g20] and 0000000.0.peg.800 [g18])